# Lysine degradation - Salmonella enterica subsp. enterica serovar Dublin
KEGG pathway sed00310
Organism: Salmonella enterica subsp. enterica serovar Dublin (Prokaryotes > Bacteria > Enterobacteria > Salmonella)
The steps and any description are KEGG's general ones. This genome's genes are matched to them by orthology.
Class: Metabolism > Amino acid metabolism

[Lysine degradation, bacteria, L-lysine => succinate (module M00956, partly present)]
(1) L-Lysine => Cadaverine. L-Lysine <=> Cadaverine + CO2 (R00462, EC 4.1.1.18). Catalysed by lysine decarboxylase: ldcC (SeD_A0256), SeD_A2935.
(2) Cadaverine => 5-Aminopentanal. Cadaverine + 2-Oxoglutarate <=> 5-Aminopentanal + L-Glutamate (R12214, EC 2.6.1.82). Catalysed by putrescine aminotransferase: rocD (SeD_A3575).
(3) 5-Aminopentanal => 5-Aminopentanoate. 5-Aminopentanal + NAD+ + H2O <=> 5-Aminopentanoate + NADH + H+ (R12215, EC 1.2.1.19). Catalysed by aminobutyraldehyde dehydrogenase: SeD_A1744.
(4) 5-Aminopentanoate <=> 5-Oxopentanoate. Reaction R02274. No gene is listed for this step.
(5) 5-Oxopentanoate <=> Glutarate. 5-Oxopentanoate + NAD+ + H2O <=> Glutarate + NADH + H+ (R02401, EC 1.2.1.20). Catalysed by succinate-semialdehyde dehydrogenase / glutarate-semialdehyde dehydrogenase: SeD_A3092, SeD_A4926.
(6) Glutarate + 2-Oxoglutarate => (S)-2-Hydroxyglutarate + Succinate. Reaction R12216. No gene is listed for this step.
(7) (S)-2-Hydroxyglutarate => 2-Oxoglutarate. (S)-2-Hydroxyglutarate + Quinone <=> 2-Oxoglutarate + Hydroquinone (R12217, EC 1.1.5.13). Catalysed by (S)-2-hydroxyglutarate dehydrogenase: SeD_A3091.

[Further reactions]
  Crotonoyl-CoA => (S)-3-Hydroxybutanoyl-CoA. (S)-3-Hydroxybutanoyl-CoA <=> Crotonoyl-CoA + H2O (R03026, EC 4.2.1.17). Catalysed by 3-hydroxyacyl-CoA dehydrogenase / enoyl-CoA hydratase / 3-hydroxybutyryl-CoA epimerase: fadJ (SeD_A2742); 3-hydroxyacyl-CoA dehydrogenase / enoyl-CoA hydratase / 3-hydroxybutyryl-CoA epimerase / enoyl-CoA isomerase: fadB (SeD_A4369).
  (S)-3-Hydroxybutanoyl-CoA <=> Acetoacetyl-CoA. (S)-3-Hydroxybutanoyl-CoA + NAD+ <=> Acetoacetyl-CoA + NADH + H+ (R01975, EC 1.1.1.35). Catalysed by 3-hydroxyacyl-CoA dehydrogenase / enoyl-CoA hydratase / 3-hydroxybutyryl-CoA epimerase: fadJ; 3-hydroxyacyl-CoA dehydrogenase / enoyl-CoA hydratase / 3-hydroxybutyryl-CoA epimerase / enoyl-CoA isomerase: fadB.
  Acetoacetyl-CoA => Acetyl-CoA. 2 Acetyl-CoA <=> CoA + Acetoacetyl-CoA (R00238, EC 2.3.1.9). Catalysed by acetyl-CoA C-acetyltransferase: SeD_A3352.
  L-Lysine <=> D-Lysine (R00460, EC 5.1.1.10). Catalysed by amino-acid racemase: SeD_A3347.
  2-Oxoadipate => (R)-2-Hydroxyglutarate. 2-Oxoadipate + Oxygen <=> (R)-2-Hydroxyglutarate + CO2 (R13011, EC 1.13.11.93). Catalysed by 2-oxoadipate dioxygenase/decarboxylase: SeD_A1718.
  [Dihydrolipoyllysine-residue succinyltransferase] S-glutaryldihydrolipoyllysine => Glutaryl-CoA. Glutaryl-CoA + Enzyme N6-(dihydrolipoyl)lysine <=> CoA + [Dihydrolipoyllysine-residue succinyltransferase] S-glutaryldihydrolipoyllysine (R02571, EC 2.3.1.61). Catalysed by 2-oxoglutarate dehydrogenase E2 component (dihydrolipoamide succinyltransferase): sucB (SeD_A0831).
  Enzyme N6-(dihydrolipoyl)lysine => Enzyme N6-(lipoyl)lysine. Enzyme N6-(dihydrolipoyl)lysine + NAD+ <=> Enzyme N6-(lipoyl)lysine + NADH + H+ (R07618, EC 1.8.1.4). Catalysed by dihydrolipoyl dehydrogenase: lpdA (SeD_A0167).
  D-Lysine => Cadaverine. D-Lysine <=> Cadaverine + CO2 (R12305, EC 4.1.1.116). Catalysed by D-ornithine/D-lysine decarboxylase: SeD_A2711.
